# Cardiolipin Biosynthesis CL(a-13:0/i-13:0/i-19:0/i-21:0)[rac] (PW493379)

Organism: Mus musculus
Category: Metabolic
Propagated by homology from PW387270

## Description
Cardiolipin (CL) is an important component of the inner mitochondrial membrane where it constitutes about 20% of the total lipid composition. It is essential for the optimal function of numerous enzymes that are involved in mitochondrial energy metabolism (Wikipedia). Cardiolipin biosynthesis occurs mainly in the mitochondria, but there also exists an alternative synthesis route for CDP-diacylglycerol that takes place in the endoplasmic reticulum. This second route may supplement this pathway. All membrane-localized enzymes are coloured dark green in the image. First, dihydroxyacetone phosphate (or glycerone phosphate) from glycolysis is used by the cytosolic enzyme glycerol-3-phosphate dehydrogenase [NAD(+)] to synthesize sn-glycerol 3-phosphate. Second, the mitochondrial outer membrane enzyme glycerol-3-phosphate acyltransferase esterifies an acyl-group to the sn-1 position of sn-glycerol 3-phosphate to form 1-acyl-sn-glycerol 3-phosphate (lysophosphatidic acid or LPA). Third, the enzyme 1-acyl-sn-glycerol-3-phosphate acyltransferase converts LPA into phosphatidic acid (PA or 1,2-diacyl-sn-glycerol 3-phosphate) by esterifying an acyl-group to the sn-2 position of the glycerol backbone. PA is then transferred to the inner mitochondrial membrane to continue cardiolipin synthesis. Fourth, magnesium-dependent phosphatidate cytidylyltransferase catalyzes the conversion of PA into CDP-diacylglycerol. Fifth, CDP-diacylglycerol--glycerol-3-phosphate 3-phosphatidyltransferase synthesizes phosphatidylglycerophosphate (PGP). Sixth, phosphatidylglycerophosphatase and protein-tyrosine phosphatase dephosphorylates PGP to form phosphatidylglycerol (PG). Last, cardiolipin synthase catalyzes the synthesis of cardiolipin by transferring a phosphatidyl group from a second CDP-diacylglycerol to PG. It requires a divalent metal cation cofactor.

## Proteins
Glycerol-3-phosphate dehydrogenase [NAD(+)], cytoplasmic (Gpd1, P13707); Glycerol-3-phosphate dehydrogenase [NAD(+)], cytoplasmic (Gpd1, Q5DTS5); 1-Acyl-sn-glycerol-3-phosphate acyltransferase epsilon (Agpat5, Q9D1E8); 1-acyl-sn-glycerol-3-phosphate acyltransferase epsilon (Agpat5, Q8CGN6); Phosphatidate cytidylyltransferase 2 (Cds2, Q99L43); Phosphatidate cytidylyltransferase 2 (Cds2, Q6NSU1); CDP-diacylglycerol--glycerol-3-phosphate 3-phosphatidyltransferase, mitochondrial (Pgs1, Q8BHF7); CDP-diacylglycerol--glycerol-3-phosphate 3-phosphatidyltransferase, mitochondrial (Pgs1, Q8R4R7); Phosphatidylglycerophosphatase and protein-tyrosine phosphatase 1 (Ptpmt1, Q66GT5); Phosphatidylglycerophosphatase and protein-tyrosine phosphatase 1 (Ptpmt1, Q9D622); Glycerol-3-phosphate acyltransferase; Cardiolipin synthase

## Genes in the diagram
Gpam, Crls1

## Metabolites
Anteisotridecanoyl-CoA; CDP-DG(a-13:0/i-13:0); CDP-DG(i-19:0/i-21:0); Coenzyme A; Cytidine monophosphate; Cytidine triphosphate; Dihydroxyacetone phosphate; Glycerol 3-phosphate; Hydrogen Ion; Isotridecanoyl-CoA; LysoPA(a-13:0/0:0); NAD; NADH; PA(a-13:0/i-13:0); PG(16:0/16:0); PGP(a-13:0/i-13:0); Phosphate; Pyrophosphate; Water

## Reactions among these elements
1. Dihydroxyacetone phosphate + NADH => Glycerol 3-phosphate + NAD; enzyme: Glycerol-3-phosphate dehydrogenase [NAD(+)], cytoplasmic (Gpd1)
2. Anteisotridecanoyl-CoA + Glycerol 3-phosphate => Coenzyme A + LysoPA(a-13:0/0:0); enzyme: Glycerol-3-phosphate acyltransferase
3. LysoPA(a-13:0/0:0) + Isotridecanoyl-CoA => PA(a-13:0/i-13:0) + Coenzyme A; enzyme: 1-Acyl-sn-glycerol-3-phosphate acyltransferase epsilon
4. Cytidine triphosphate + PA(a-13:0/i-13:0) => Pyrophosphate + CDP-DG(a-13:0/i-13:0); enzyme: Phosphatidate cytidylyltransferase 2
5. CDP-DG(a-13:0/i-13:0) + Glycerol 3-phosphate => PGP(a-13:0/i-13:0) + Cytidine monophosphate; enzyme: CDP-diacylglycerol--glycerol-3-phosphate 3-phosphatidyltransferase, mitochondrial